Pathway: Homologous recombination - Tardiphaga sp. vice278
KEGG pathway tarc03440
Organism: Tardiphaga sp. vice278 (Prokaryotes > Bacteria > Alphaproteobacteria > Tardiphaga)
Derived from the reference map by orthology, which does not show that the pathway is active here.
Only part of this genome's gene assignments is listed here.
Class: Genetic Information Processing > Replication and repair

[Genes]
* pnp (FNL53_00870): polyribonucleotide nucleotidyltransferase [K00962; EC 2.7.7.8]
* ruvC (FNL53_22570): crossover junction endodeoxyribonuclease RuvC [K01159; EC 3.1.21.10]
* dnaE (FNL53_13980): DNA polymerase III subunit alpha [K02337; EC 2.7.7.7]
* recA (FNL53_10885): recombination protein RecA [K03553]
* recN (FNL53_10505): DNA repair protein RecN (Recombination protein N) [K03631]
* recG (FNL53_16420): ATP-dependent DNA helicase RecG [K03655; EC 5.6.2.4]
* recJ (FNL53_15300): single-stranded-DNA-specific exonuclease [K07462; EC 3.1.-.-]
